Citric acid cycle in Bacteroides uniformis CL03T12C37
Subsystem of AGORA2 Bacteroides uniformis CL03T12C37, a genome-scale metabolic model of Bacteroides uniformis CL03T12C37, version 2.01. It holds 17 reactions and 20 genes.

reaction | equation | compartment | EC | gene rule | PMID
ACONTa: aconitase (half-reaction A, Citrate hydro-lyase) | Citrate <-> cis-Aconitate + H2O | cytosol | 4.2.1.3 | (WP_005833128.1 or HMPREF1073_RS01290) and unknown gene | -
ACONTb: aconitase (half-reaction B, Isocitrate hydro-lyase) | cis-Aconitate + H2O <-> Isocitrate | cytosol | 4.2.1.3 | unknown gene and (HMPREF1073_RS01290 or WP_005833128.1) | -
ICDHy: Isocitrate Dehydrogenase (NADP) | Isocitrate + NADP+ -> 2-Oxoglutarate + CO2 + NADPH | cytosol | 1.1.1.42 | 997890.3.262_7.peg | -
OOR2r: 2-oxoglutarate synthase (rev) | CO2 + Reduced ferredoxin + Succinyl-CoA <-> 2-Oxoglutarate + CoA + Oxidized ferredoxin + H+ | cytosol | 1.2.7.3 | 997890.3.2240_16.peg or 997890.3.2241_14.peg or 997890.3.2243_15.peg or 997890.3.2244_17.peg or 997890.3.3008_14.peg or 997890.3.3009_15.peg | -
OAASr: Oxaloacetate synthase, reversible | Citrate + CoA + H+ <-> Acetyl-CoA + H2O + Oxaloacetate | cytosol | 2.3.3.1, 2.3.3.3, 4.1.3.7 | 997890.3.263.peg | -
MDH: Malate Dehydrogenase | L-malate + NAD+ <-> H+ + NADH + Oxaloacetate | cytosol | 1.1.1.299, 1.1.1.37 | 997890.3.2697_38.peg or 997890.3.69_38.peg | -
OAACLi: ITP oxaloacetate carboxy lyase adding ITP phosphoenolpyruvate forming, irreversible | ITP(3-) + Oxaloacetate -> CO2 + IDP(3-) + Phosphoenolpyruvate | cytosol | - | WP_005832361.1 or HMPREF1073_RS03865 | -
PPCKr: phosphoenolpyruvate carboxykinase | ATP + Oxaloacetate <-> ADP + CO2 + Phosphoenolpyruvate | cytosol | 4.1.1.49 | - | -
SUCD4: succinate dehyrdogenase | FADH2 + Ubiquinone-8 <-> FAD + Ubiquinol-8 | cytosol | 1.3.99.1 | HMPREF1073_RS14905 and HMPREF1073_RS14910 | -
FRD2: fumarate reductase | Fumarate + Menaquinol 8 -> Menaquinone 8 + Succinate | cytosol | 1.3.99.1 | 997890.3.3080_25_32.peg or 997890.3.3081_22.peg or 997890.3.3082_23.peg | -
SUCDimq: succinate dehydrogenase (irreversible) (menaquinone8) | Menaquinone 8 + Succinate -> Fumarate + Menaquinol 8 | cytosol | - | 997890.3.3080_25_32.peg | -
FRD3: fumarate reductase | 2-Demethylmenaquinol 8 + Fumarate -> 2-Demethylmenaquinone 8 + Succinate | cytosol | 1.3.99.1 | 997890.3.3080_25_32.peg or 997890.3.3081_22.peg or 997890.3.3082_23.peg | -
SUCD1: succinate dehydrogenase | FAD + Succinate <-> FADH2 + Fumarate | cytosol | 1.3.5.2 | - | -
FRD7: fumarate reductase | Fumarate + Ubiquinol-8 -> Ubiquinone-8 + Succinate | cytosol | 1.3.99.1 | - | -
SUCDi: succinate dehydrogenase (irreversible) | Ubiquinone-8 + Succinate -> Fumarate + Ubiquinol-8 | cytosol | 1.3.5.2 | 997890.3.3080_25_32.peg | -
FUM: Fumarase | Fumarate + H2O <-> L-malate | cytosol | 4.2.1.2 | 997890.3.3828_34.peg | -
SUCOAS: succinyl-CoA synthetase (ADP-forming) | ATP + CoA + Succinate <-> ADP + phosphate + Succinyl-CoA | cytosol | 6.2.1.5 | - | -